One subsystem of 180_genome (pavan-kumar-s/community_modelling), a genome-scale metabolic model of an organism or community that the file does not name: 7 reactions and 8 genes.

- H2O + L-Glutamine -> NH3 + L-Glutamate in the cytosol. L-Glutamine amidohydrolase (EC 6.3.5.5, 2.7.2.9), encoded by (NODE_1_510866_514030 and NODE_1_509796_510851) or NODE_1_2073589_2075343. KEGG R00256; MetaNetX MNXR100030.
- ATP + L-Glutamate <-> ADP + L-Glutamyl 5-phosphate in the cytosol. ATP:L-glutamate 5-phosphotransferase (EC 2.7.2.11), encoded by NODE_1_1003666_1002902. KEGG R00239; MetaNetX MNXR100277.
- H+ + NADPH + L-Glutamyl 5-phosphate -> Phosphate + NADP + L-Glutamate5-semialdehyde in the cytosol. L-glutamate-5-semialdehyde:NADP+ 5-oxidoreductase (phosphorylating) (EC 1.2.1.41), encoded by NODE_1_1001749_1000505. KEGG R03313; MetaNetX MNXR99896.
- L-Glutamate5-semialdehyde -> H2O + H+ + 1-Pyrroline-5-carboxylate in the cytosol. L-glutamate 5-semialdehyde dehydratase (spontaneous), no gene assigned. KEGG R03314; MetaNetX MNXR99897.
- Carbamoylphosphate + Ornithine <-> Phosphate + H+ + Citrulline in the cytosol. Carbamoyl-phosphate:L-ornithine carbamoyltransferase (EC 2.1.3.3), encoded by NODE_1_1707382_1706441 and NODE_1_13382_14302. KEGG R01398; MetaNetX MNXR102137.
- NADPH + L-Glutamyl 1-phosphate -> Phosphate + NADP + L-Glutamate1-semialdehyde in the cytosol. (S)-4-Amino-5-oxopentanoate:NADP+ 5-oxidoreductase (EC 1.2.1.41), encoded by NODE_1_1001749_1000505.
- L-Proline + Ubiquinone-8 -> H+ + 1-Pyrroline-5-carboxylate + Ubiquinol-8 in the cytosol. proline oxidase (EC 1.5.1.2), encoded by NODE_1_2220384_2221181.

Subsystem: L-citrulline biosynthesis